Histidine metabolism in Synechococcus sp. (strain ATCC 27264 / PCC 7002 / PR-6)
Subsystem of Path2Models BMID000000140834, a genome-scale metabolic model of Synechococcus sp. (strain ATCC 27264 / PCC 7002 / PR-6). It holds 9 reactions and 9 genes.
The model assigns no subsystems; reactions are grouped by the KEGG pathway of their KEGG reaction, so a group may be only a fragment of its pathway. Arrows are two-way because the pipeline did not curate directions.

- ATP + 5-phosphoribosyl diphosphate <=> diphosphate(3-) + 1-(5-phospho-D-ribosyl)-ATP in the intracellular. 1-(5-phospho-D-ribosyl)-ATP:diphosphate phospho-alpha-D-ribosyl-transferase (EC 2.4.2.17), encoded by SYNPCC7002_A0620 or SYNPCC7002_A0621. KEGG R01071.
- H(+) + diphosphate(3-) + 1-(5-phosphoribosyl)-5'-AMP <=> 1-(5-phospho-D-ribosyl)-ATP + H2O in the intracellular. Phosphoribosyl-ATP pyrophosphohydrolase (EC 3.6.1.31), encoded by SYNPCC7002_A0488. KEGG R04035.
- 3-(imidazol-4-yl)-2-oxopropyl phosphate(2-) + L-glutamate <=> L-histidinol phosphate(1-) + 2-oxoglutarate in the intracellular. 5-Amino-2-oxopentanoate:2-oxoglutarate aminotransferase (EC 2.6.1.9), encoded by SYNPCC7002_A0511. KEGG R03243.
- 3-(imidazol-4-yl)-2-oxopropyl phosphate(2-) + H2O <=> D-erythro-1-(imidazol-4-yl)glycerol 3-phosphate(2-) in the intracellular. D-erythro-1-(Imidazol-4-yl)glycerol 3-phosphate hydro-lyase (EC 4.2.1.19), encoded by SYNPCC7002_A1985. KEGG R03457.
- H(+) + D-erythro-1-(imidazol-4-yl)glycerol 3-phosphate(2-) + 5-amino-1-(5-phospho-D-ribosyl)imidazole-4-carboxamide(2-) + L-glutamate <=> 5-[(5-phospho-1-deoxy-D-ribulos-1-ylimino)methylamino]-1-(5-phospho-D-ribosyl)imidazole-4-carboxamide + L-glutamine zwitterion in the intracellular. R04558 (EC 2.4.2.-, 4.1.3.-), encoded by SYNPCC7002_A1636 or SYNPCC7002_A2529. KEGG R04558.
- 1-(5-phospho-D-ribosyl)-5-[(5-phospho-D-ribosylamino)methylideneamino]imidazole-4-carboxamide(4-) <=> 5-[(5-phospho-1-deoxy-D-ribulos-1-ylimino)methylamino]-1-(5-phospho-D-ribosyl)imidazole-4-carboxamide in the intracellular. N-(5'-Phospho-D-ribosylformimino)-5-amino-1- (5''-phospho-D-ribosyl)-4-imidazolecarboxamide ketol-isomerase (EC 5.3.1.16), encoded by SYNPCC7002_A1890. KEGG R04640.
- 1-(5-phospho-D-ribosyl)-5-[(5-phospho-D-ribosylamino)methylideneamino]imidazole-4-carboxamide(4-) <=> 1-(5-phosphoribosyl)-5'-AMP + H2O in the intracellular. 1-(5-phospho-D-ribosyl)-AMP 1,6-hydrolase (EC 3.5.4.19), encoded by SYNPCC7002_A0488. KEGG R04037.
- H2O + L-histidinal + NAD(+) <=> 2 H(+) + NADH(2-) + L-histidine zwitterion in the intracellular. L-histidinal:NAD+ oxidoreductase (EC 1.1.1.23), encoded by SYNPCC7002_A2049. KEGG R01163.
- H(+) + NADH(2-) + L-histidinal <=> L-histidinol(1+) + NAD(+) in the intracellular. L-Histidinol:NAD+ oxidoreductase (EC 1.1.1.23), encoded by SYNPCC7002_A2049. KEGG R03012.

Genes: SYNPCC7002_A0620, SYNPCC7002_A0621, SYNPCC7002_A2049, SYNPCC7002_A0511, SYNPCC7002_A1985, SYNPCC7002_A1890, SYNPCC7002_A0488, SYNPCC7002_A1636, SYNPCC7002_A2529